One subsystem of SRR9221893.asm1 (Gibbons-Lab/2021_microbiome_course_data), a genome-scale metabolic model of an organism or community that the file does not name: 3 reactions and 1 gene.
The model file names no subsystems; reactions are grouped by the subsystem or pathway that their identifiers have in BiGG, VMH, KEGG or MetaCyc, so a group may be only a fragment of its pathway.

1. Thiamin phosphatase, EC 3.1.3.2
   H2O + Thiamin monophosphate → Phosphate + Thiamin  (cytosol)
   MetaNetX MNXR138861

2. Thiamine diphosphokinase, EC 2.7.6.2
   ATP + Thiamin → AMP + H+ + Thiamine diphosphate  (cytosol)
   Genes: k79_70_7
   MetaNetX MNXR138867

3. Thiaminase, EC 3.5.99.2
   H2O + Thiamin → 4-Amino-5-hydroxymethyl-2-methylpyrimidine + 4-Methyl-5-(2-hydroxyethyl)-thiazole + H+  (cytosol)
   MetaNetX MNXR138876

Subsystem: Thiamine metabolism